AGORA2 Acinetobacter baumannii AB 1594 8: Beta-alanine metabolism
Organism: Acinetobacter baumannii AB 1594 8
5 reactions and 10 genes.

- 4-Aminobutanal + H2O + NAD+ → 4-Aminobutanoate + 2 H+ + NADH in the cytosol. Aminobutyraldehyde Dehydrogenase (EC 1.2.1.-, 1.2.1.19, 1.2.1.3), encoded by (B743_RS0109730 or B743_RS0105140 or B743_RS0104950 or B743_RS0114815 or B743_RS0119570 or B743_RS0118320 or B743_RS0103390) or B743_RS0108710.
- 4-Aminobutanal + H2O + NADP+ ⇌ 4-Aminobutanoate + 2 H+ + NADPH in the cytosol. 4-Aminobutyraldehyde:nad[c]+ oxidoreductase (EC 1.2.1.3), encoded by B743_RS0114815 or B743_RS0119570 or B743_RS0103390 or B743_RS0118320 or B743_RS0104950 or B743_RS0105140 or B743_RS0109730.
- L-aspartate + H+ → beta-alanine + CO2 in the cytosol. Aspartate 1-Decarboxylase (EC 4.1.1.11, 4.1.1.15), encoded by 1221247.3.1092.peg.
- beta-alanine + Pyruvate ⇌ L-alanine + 3-oxopropanoate in the cytosol. B-alanine-pyruvate aminotransferase (EC 2.6.1.18), encoded by B743_RS0101170.
- beta-Aminopropion aldehyde + H2O + NAD+ → beta-alanine + 2 H+ + NADH in the cytosol. Beta-Aminopropion Aldehyde:NAD+ Oxidoreductase, encoded by B743_RS0119570 or B743_RS0114815 or B743_RS0118320 or B743_RS0103390 or B743_RS0104950 or B743_RS0105140 or B743_RS0109730.

Genes: B743_RS0109730, B743_RS0105140, B743_RS0104950, B743_RS0114815, B743_RS0119570, B743_RS0118320, B743_RS0103390, B743_RS0108710, B743_RS0101170, 1221247.3.1092.peg